FNEB6-bin-10 (celawson87/reverseEcology): Glycine, serine and threonine metabolism
Organism: an organism or community that the file does not name
25 reactions and 50 genes.
The model file names no subsystems; reactions are grouped by the subsystem or pathway that their identifiers have in BiGG, VMH, KEGG or MetaCyc, so a group may be only a fragment of its pathway.

reaction | equation | compartment | EC | gene rule | PMID
rxn00337_c: ATP:L-aspartate 4-phosphotransferase | ATP + L-Aspartate <=> ADP + 4-Phospho-L-aspartate | cytosol | 2.7.2.4 | (FNEB6-bin-10_CDS_10905 or FNEB6-bin-10_CDS_11556) or (FNEB6-bin-10_CDS_10952 or FNEB6-bin-10_CDS_13615) | -
rxn01643_c: L-Aspartate-4-semialdehyde:NADP+ oxidoreductase (phosphorylating) | NADPH + H+ + 4-Phospho-L-aspartate => NADP + Phosphate + L-Aspartate4-semialdehyde | cytosol | 1.2.1.11 | (FNEB6-bin-10_CDS_10945 or FNEB6-bin-10_CDS_13185) or (FNEB6-bin-10_CDS_10945 or FNEB6-bin-10_CDS_13185) | -
rxn01301_c: L-Homoserine:NAD+ oxidoreductase | NAD + L-Homoserine <=> NADH + H+ + L-Aspartate4-semialdehyde | cytosol | 1.1.1.3 | (FNEB6-bin-10_CDS_10419 or FNEB6-bin-10_CDS_13417 or FNEB6-bin-10_CDS_7739) or (FNEB6-bin-10_CDS_10419 or FNEB6-bin-10_CDS_7739 or FNEB6-bin-10_CDS_13417) | -
rxn01302_c: L-Homoserine:NADP+ oxidoreductase | NADP + L-Homoserine <=> NADPH + H+ + L-Aspartate4-semialdehyde | cytosol | 1.1.1.3 | (FNEB6-bin-10_CDS_10419 or FNEB6-bin-10_CDS_13417 or FNEB6-bin-10_CDS_7739) or (FNEB6-bin-10_CDS_10419 or FNEB6-bin-10_CDS_7739 or FNEB6-bin-10_CDS_13417) | -
rxn01102_c: ATP:(R)-glycerate 3-phosphotransferase | ATP + Glycerate <=> ADP + H+ + 3-Phosphoglycerate | cytosol | 2.7.1.31 | FNEB6-bin-10_CDS_13311 or FNEB6-bin-10_CDS_7519 | -
rxn01101_c: 3-Phospho-D-glycerate:NAD+ 2-oxidoreductase | NAD + 3-Phosphoglycerate <=> NADH + H+ + 3-Phosphonooxypyruvate | cytosol | 1.1.1.95 | FNEB6-bin-10_CDS_7849 or FNEB6-bin-10_CDS_11461 or FNEB6-bin-10_CDS_8203 or FNEB6-bin-10_CDS_8087 or FNEB6-bin-10_CDS_10673 or FNEB6-bin-10_CDS_8861 or FNEB6-bin-10_CDS_14164 or FNEB6-bin-10_CDS_11664 or FNEB6-bin-10_CDS_11949 or FNEB6-bin-10_CDS_9910 or FNEB6-bin-10_CDS_9947 or FNEB6-bin-10_CDS_8377 | -
rxn02914_c: 3-Phosphoserine:2-oxoglutarate aminotransferase | 2-Oxoglutarate + phosphoserine <=> L-Glutamate + 3-Phosphonooxypyruvate | cytosol | 2.6.1.52 | FNEB6-bin-10_CDS_8201 | -
rxn00269_c: glycine oxygen oxidoreductase deaminating | H2O + O2 + Glycine => NH3 + H2O2 + Glyoxalate | cytosol | 1.4.3.19, 1.4.3.2, 1.4.3.3 | FNEB6-bin-10_CDS_7896 | -
rxn01833_c: Aminoacetone:oxygen oxidoreductase(deaminating)(flavin-containing) | H2O + O2 + Aminoacetone => NH3 + H2O2 + 2-Oxopropanal | cytosol | 1.4.3.21, 1.4.3.4 | FNEB6-bin-10_CDS_9637 | -
rxn01013_c: D-Glycerate:NADP+ 2-oxidoreductase | NADP + Glycerate <=> NADPH + H+ + Hydroxypyruvate | cytosol | 1.1.1.79, 1.1.1.81 | FNEB6-bin-10_CDS_13738 or FNEB6-bin-10_CDS_13738 | -
rxn01011_c: D Glycerate NAD 2 oxidoreductase | NAD + Glycerate <=> NADH + H+ + Hydroxypyruvate | cytosol | 1.1.1.26, 1.1.1.29, 1.1.1.81 | FNEB6-bin-10_CDS_13738 or FNEB6-bin-10_CDS_13738 or FNEB6-bin-10_CDS_13738 | -
rxn01300_c: ATP:L-homoserine O-phosphotransferase | ATP + L-Homoserine <=> ADP + H+ + O-Phospho-L-homoserine | cytosol | 2.7.1.39 | FNEB6-bin-10_CDS_11518 | -
rxn01069_c: O phospho L homoserine phosphate lyase adding waterL threonine forming | H2O + O-Phospho-L-homoserine => Phosphate + L-Threonine | cytosol | 4.2.3.1, 4.2.99.2 | FNEB6-bin-10_CDS_10279 or FNEB6-bin-10_CDS_9073 | -
rxn00737_c: L threonine ammonia lyase 2 oxobutanoate forming | L-Threonine => NH3 + 2-Oxobutyrate | cytosol | 4.3.1.19 | FNEB6-bin-10_CDS_11553 | -
rxn00404_c: L-Arginine:glycine amidinotransferase | Glycine + L-Arginine <=> Ornithine + Glycocyamine | cytosol | 2.1.4.1 | FNEB6-bin-10_CDS_9969 | -
rxn00420_c: O phospho L serine phosphohydrolase | H2O + phosphoserine => Phosphate + L-Serine | cytosol | 3.1.3.3 | FNEB6-bin-10_CDS_12565 | -
rxn00692_c: 5,10-Methylenetetrahydrofolate:glycine hydroxymethyltransferase | H2O + Glycine + 5-10-Methylenetetrahydrofolate <=> L-Serine + Tetrahydrofolate | cytosol | 2.1.2.1 | FNEB6-bin-10_CDS_13688 | -
rxn01964_c: L serine hydro lyase adding 1 C indol 3 ylglycerol 3 phosphate L tryptophan and glyceraldehyde 3 phosphate forming | L-Serine + Indoleglycerol phosphate => H2O + L-Tryptophan + Glyceraldehyde3-phosphate | cytosol | 4.2.1.20 | (FNEB6-bin-10_CDS_13762 and FNEB6-bin-10_CDS_13761) or FNEB6-bin-10_CDS_8679 | -
rxn06600_c: S aminomethyldihydrolipoylprotein 6S tetrahydrofolate aminomethyltransferase ammonia forming | Tetrahydrofolate + S-Aminomethyldihydrolipoylprotein => NH3 + 5-10-Methylenetetrahydrofolate + Dihydrolipolprotein | cytosol | 2.1.2.10 | (FNEB6-bin-10_CDS_11092 and FNEB6-bin-10_CDS_11091) or FNEB6-bin-10_CDS_12937 | -
rxn06493_c: dihydrolipoylprotein:NAD+ oxidoreductase | NAD + Dihydrolipolprotein <=> NADH + H+ + Lipoylprotein | cytosol | 1.8.1.4 | (FNEB6-bin-10_CDS_11092 and FNEB6-bin-10_CDS_11093) or FNEB6-bin-10_CDS_11092 | -
rxn06377_c: glycine lipoylprotein oxidoreductase decarboxylating and acceptor aminomethylating | Glycine + H+ + Lipoylprotein => CO2 + S-Aminomethyldihydrolipoylprotein | cytosol | 1.4.4.2 | FNEB6-bin-10_CDS_11093 | -
rxn12191_c: rxn12191 | NADP + Choline <=> NADPH + H+ + Betaine aldehyde | cytosol | 1.1.1.-, 1.1.1.1 | FNEB6-bin-10_CDS_10044 or FNEB6-bin-10_CDS_13084 or FNEB6-bin-10_CDS_10654 or FNEB6-bin-10_CDS_12899 or FNEB6-bin-10_CDS_11496 | -
rxn10770_c: choline dehydrogenase | NAD + Choline <=> NADH + H+ + Betaine aldehyde | cytosol | 1.1.1.1 | (FNEB6-bin-10_CDS_12985 or FNEB6-bin-10_CDS_9943) or (FNEB6-bin-10_CDS_10044 or FNEB6-bin-10_CDS_10654 or FNEB6-bin-10_CDS_13084 or FNEB6-bin-10_CDS_12899 or FNEB6-bin-10_CDS_11496) | -
rxn00599_c: Succinyl-CoA:glycine C-succinyl-transferase(decarboxylating) | Glycine + H+ + Succinyl-CoA => CoA + CO2 + 5-Aminolevulinate | cytosol | 2.3.1.37 | FNEB6-bin-10_CDS_9052 | -
rxn07465_c: L-2,4-diaminobutanoate carboxy-lyase | H+ + L-2,4-Diaminobutyrate <=> CO2 + 1,3-Propanediamine | cytosol | 4.1.1.86 | FNEB6-bin-10_CDS_9946 | -